Glycerolipid metabolism in an organism or community that the file does not name
Subsystem of iCTH667 (maranasgroup/iCTH669), a genome-scale metabolic model of an organism or community that the file does not name. It holds 3 reactions and 2 genes.
The model file names no subsystems; reactions are grouped by the subsystem or pathway that their identifiers have in BiGG, VMH, KEGG or MetaCyc, so a group may be only a fragment of its pathway.

reaction | equation | compartment | EC | gene rule | PMID
UDPglucose:1,2-diacylglycerol 3-D-glucosyltransferase | 0.001 1 2 Diacyl sn glycerol c + UDP glucose c → 0.001 monoglucosyldiglycerol + UDP_c | cytosol | 2.4.1.157 | CLO1313_RS03770_CDS_1 | -
Glycerol dehydratase | Glycerol_c → 3 Hydroxypropanal c + H2O_c | cytosol | 4.2.1.30 | - | -
D-Glyceraldehyde dehydrogenase | D Glyceraldehyde c + H2O_c + NAD_c ⇌ Glycerate_c + 2 H plus c + NADH_c | cytosol | 1.2.1.3 | CLO1313_RS14795_CDS_1 | -

Genes: CLO1313_RS14795_CDS_1, CLO1313_RS03770_CDS_1